iJB785 (BioModels BIOMD0000001083): Reactions with no subsystem (part 1 of 3)
Organism: an unnamed organism
288 reactions and 263 genes.

1. Histidinol dehydrogenase step (Histidinal forming) (HISTDa)
   L-Histidinol + NAD+ -> H+ + L-histidinal + NADH  (cytosol)
   Genes: SYNPCC7942_RS07765

2. Histidinol dehydrogenase (histidine forming) (HISTDb)
   H2O + L-histidinal + NAD+ -> 2 H+ + L-Histidine + NADH  (cytosol)
   Genes: SYNPCC7942_RS07765

3. Heme oxygenase 1 (ferredoxin utilizing) (HOXGfx)
   6 Reduced ferredoxin + 8 H+ + 3 O2 + Protoheme -> Biliverdin cytosol + Carbon monoxide + 6 Oxidized ferredoxin + Fe2+ + 3 H2O  (cytosol)
   Genes: SYNPCC7942_RS09425

4. Phycocyanobilin:ferredoxin oxidoreductase (PHYFXOR)
   Biliverdin cytosol + 4 Reduced ferredoxin + 4 H+ -> 4 Oxidized ferredoxin + (3Z)-Phycocyanobilin  (cytosol)
   Genes: SYNPCC7942_RS06275

5. Ferredoxin:NADPH oxidoreductase (FNOR_1)
   2 Reduced ferredoxin + H+ + NADP+ <-> 2 Oxidized ferredoxin + NADPH  (cytosol)
   Genes: SYNPCC7942_RS05020

6. Biomass: pigments and xanthophylls (BIOMASS_PIGMENTS)
   0.1707 Caloxanthin + 0.1138 Beta-Carotene + 0.5691 Chlorophyll a + 0.5691 Heptadecane + 0.0569 Nostoxanthin + 0.0524 (3Z)-Phycocyanobilin + 0.2276 Zeaxanthin -> Pigment component of biomass  (cytosol)

7. Biomass objective function (BIOMASS__1)
   30 ATP + 0.0977 Biomass metabolite: glycogen and carbohydrates + 0.00119 Biomass metabolite: cofactors and ions + 0.0795 Cell wall component of biomass + 0.0073 DNA component of biomass + 0.159 Lipid component of biomass + 0.0197 Pigment component of biomass + 0.5112 Protein component of biomass + 0.1136 RNA component of biomass + 30 H2O -> 30 ADP + 30 H+ + 30 Phosphate  (cytosol)

8. 4-amino-2-methyl-5-phosphomethylpyrimidine synthetase (AMPMS3)
   5-amino-1-(5-phospho-D-ribosyl)imidazole + S-Adenosyl-L-methionine <-> 4-Amino-2-methyl-5-phosphomethylpyrimidine + Carbon monoxide + 5'-Deoxyadenosine + Formate + 2 H+ + L-Methionine  (cytosol)
   Genes: SYNPCC7942_RS05625

9. Phosphomethylpyrimidine kinase (PMPK), EC 2.7.4.7
   4-Amino-2-methyl-5-phosphomethylpyrimidine + ATP -> 2-Methyl-4-amino-5-hydroxymethylpyrimidine diphosphate + ADP  (cytosol)
   Genes: SYNPCC7942_RS12090
   MetaNetX MNXR143305

10. Thiamine-phosphate diphoshorylase (TMPPP_1)
   2-Methyl-4-amino-5-hydroxymethylpyrimidine diphosphate + 4-Methyl-5-[2-(phosphonooxy)ethyl]-1,3-thiazole-2-carboxylate + 2 H+ -> CO2 + Diphosphate + Thiamin monophosphate  (cytosol)
   Genes: SYNPCC7942_RS05420

11. 5'-deoxyadenosine nuclosidase (5DOAN)
   5'-Deoxyadenosine + H2O -> 5'-deoxyribose + Adenine  (cytosol)
   Rhea 29862, 29860; MetaNetX MNXR95069

12. GAR transformylase-T (GART), EC 2.1.2.-
   ATP + Formate + N1-(5-Phospho-D-ribosyl)glycinamide -> ADP + N2-Formyl-N1-(5-phospho-D-ribosyl)glycinamide + H+ + Phosphate  (cytosol)
   Genes: SYNPCC7942_RS03015
   Rhea 24830, 24832; KEGG R06974; MetaNetX MNXR100042

13. Phosphoribosylformylglycinamidine synthase (PRFGS), EC 6.3.5.3
   ATP + N2-Formyl-N1-(5-phospho-D-ribosyl)glycinamide + L-Glutamine + H2O -> ADP + 2-(Formamido)-N1-(5-phospho-D-ribosyl)acetamidine + L-Glutamate + H+ + Phosphate  (cytosol)
   Genes: SYNPCC7942_RS00015 and SYNPCC7942_RS04230 and SYNPCC7942_RS04235
   Rhea 17132, 17129; MetaNetX MNXR138721

14. Phosphoribosylaminoimidazole synthase (PRAIS), EC 6.3.3.1
   ATP + 2-(Formamido)-N1-(5-phospho-D-ribosyl)acetamidine -> ADP + 5-amino-1-(5-phospho-D-ribosyl)imidazole + 2 H+ + Phosphate  (cytosol)
   Genes: SYNPCC7942_RS04395
   Rhea 23033, 23032; MetaNetX MNXR138720

15. Phosphoribosylaminoimidazole carboxylase (AIRC2), EC 6.3.4.18
   5-amino-1-(5-phospho-D-ribosyl)imidazole + ATP + Bicarbonate -> 5-phosphoribosyl-5-carboxyaminoimidazole + ADP + H+ + Phosphate  (cytosol)
   Genes: SYNPCC7942_RS07305
   Rhea 19318, 19320; MetaNetX MNXR95644

16. Glutamine-fructose-6-phosphate transaminase (GF6PTA), EC 2.6.1.16
   D-Fructose 6-phosphate + L-Glutamine <-> D-Glucosamine 6-phosphate + L-Glutamate  (cytosol)
   Genes: SYNPCC7942_RS02715
   MetaNetX MNXR100107

17. L erythro 4 Hydroxyglutamate2 oxoglutarate aminotransferase (EHGLAT), EC 2.6.1.23
   2-Oxoglutarate + L erythro 4 Hydroxyglutamate <-> 4 Hydroxy 2 oxoglutarate + L-Glutamate  (cytosol)
   Genes: SYNPCC7942_RS12930
   MetaNetX MNXR97908

18. Formate dehydrogenase (cytochrome c553) (FDH6)
   2 Formate + 2 H+ + O2 -> 2 CO2 + 2 H2O  (cytosol)
   Genes: SYNPCC7942_RS12130

19. Transferrin: NAD+ oxidoreductase (TRNFE)
   2 Iron (Fe3+) + NADH <-> 2 Fe2+ + H+ + NAD+  (cytosol)

20. Siroheme synthsis (SHS1)
   2 S-Adenosyl-L-methionine + Fe2+ + NAD+ + Uroporphyrinogen III -> 2 S-Adenosyl-L-homocysteine + 5 H+ + NADH + Siroheme  (cytosol)
   Genes: SYNPCC7942_RS13295 and SYNPCC7942_RS13300

21. Light dependent protochlorophyllide oxidoreductase (LPOR)
   H+ + NADPH + Excited protochlorophyllide -> Chlorophyllide a + NADP+  (cytosol)
   Genes: SYNPCC7942_RS12700

22. Chlorophyll a synthase (CHPHYS), EC 2.5.1.62
   Chlorophyllide a + H+ + Phytyl diphosphate -> Chlorophyll a + Diphosphate  (cytosol)
   Genes: SYNPCC7942_RS10565
   Rhea 17320, 17318; MetaNetX MNXR96676

23. Chlorophyll Mg dechelatase (CHLADMT_1)
   Chlorophyll a + 2 H+ -> Magnesium + Pheophytin a  (cytosol)

24. Pheophytin pheophorbide hydrolase (PHEOASE)
   H2O + Pheophytin a -> H+ + Pheophorbide a + Phytol  (cytosol)
   Genes: SYNPCC7942_RS12855

25. Pheophorbide a oxygenase (PHEOX_1)
   2 Reduced ferredoxin + 2 H+ + O2 + Pheophorbide a -> 2 Oxidized ferredoxin + Red chlorophyll catabolite  (cytosol)
   Genes: SYNPCC7942_RS11000

26. Phytol kinase (PHYTK)
   ATP + CTP + Phytol -> ADP + CDP + H+ + Phytyl diphosphate  (cytosol)
   Genes: SYNPCC7942_RS05350

27. 1,4-dihydroxy-2-napthoyl phytyltransferase (DHNANT)
   1,4-Dihydroxy-2-naphthoate + NADP+ + Phytyl diphosphate -> CO2 + Demethylphylloquinone + NADPH + Diphosphate  (cytosol)
   Genes: SYNPCC7942_RS06990 and SYNPCC7942_RS12725

28. Energy transfer (Beta carotene to ChlA Qy) (ETBCARO)
   Excited beta-carotene + 0.75 Chlorophyll a -> Beta-Carotene + 0.75 Photosystem I excited chlorophyll A, Qy band (long wavelength) + 0.25 Photon energy loss (heat/fluorescence)  (cytosol)

29. Beta-carotene hydroxylase (BCAROHX)
   Beta-Carotene + H+ + NADPH + O2 -> Beta-Cryptoxanthin + H2O + NADP+  (cytosol)
   Genes: SYNPCC7942_RS12395
   MetaNetX MNXR96218

30. Beta-carotene hydroxylase (BCAROHX2)
   Beta-Cryptoxanthin + H+ + NADPH + O2 -> H2O + NADP+ + Zeaxanthin  (cytosol)
   Genes: SYNPCC7942_RS12395
   MetaNetX MNXR96219

31. Zeaxanthin hydroxylase (caloxanthin forming) (ZXANHX)
   H+ + NADPH + O2 + Zeaxanthin -> Caloxanthin + H2O + NADP+  (cytosol)
   Genes: SYNPCC7942_RS03485

32. Caloxanthin hydroxylase (nostoxanthin forming) (CXANHX)
   Caloxanthin + H+ + NADPH + O2 -> H2O + NADP+ + Nostoxanthin  (cytosol)
   Genes: SYNPCC7942_RS03485

33. Energy transfer (Allophycocyanin to PSII ChlA Qy) (ETAPCPSII)
   Excited allocyanobilin (phycobilisome core) + 0.95 Chlorophyll a -> Allocyanobilin (phycobilisome core) + 0.95 Photosystem II excited chlorophyll A, Qy band (long wavelength) + 0.05 Photon energy loss (heat/fluorescence)  (cytosol)

34. Energy transfer (Phycocyanin to allophycocyanin) (ETCPC)
   Allocyanobilin (phycobilisome core) + Excited phycocyanin -> Excited allocyanobilin (phycobilisome core) + (3Z)-Phycocyanobilin  (cytosol)
   Genes: SYNPCC7942_RS01655 and SYNPCC7942_RS01660 and SYNPCC7942_RS01665 and SYNPCC7942_RS01670 and SYNPCC7942_RS05370 and SYNPCC7942_RS05375 and SYNPCC7942_RS05395 and SYNPCC7942_RS05400 and SYNPCC7942_RS05410 and SYNPCC7942_RS05380 and SYNPCC7942_RS05385 and SYNPCC7942_RS10300 and SYNPCC7942_RS05390

35. State transition energy transfer (Allophycocyanin to PSI ChlA Qy) (STACPSI)
   Excited allocyanobilin (phycobilisome core) + 0.9 Chlorophyll a -> Allocyanobilin (phycobilisome core) + 0.9 Photosystem I excited chlorophyll A, Qy band (long wavelength) + 0.1 Photon energy loss (heat/fluorescence)  (cytosol)
   Genes: SYNPCC7942_RS01220

36. State transition energy transfer (PSII ChlA Qy to PSI ChlA Qy) (STCHLPSIum)
   Photosystem II excited chlorophyll A, Qy band (long wavelength) -> 0.9 Photosystem I excited chlorophyll A, Qy band (long wavelength) + 0.1 Chlorophyll a + 0.1 Photon energy loss (heat/fluorescence)  (cytosol)

37. Aconitate hydratase (ACONT), EC 4.2.1.3
   Citrate <-> Isocitrate  (cytosol)
   Genes: SYNPCC7942_RS04655
   Rhea 10339, 10336; KEGG R01324; MetaNetX MNXR95384

38. GTP cyclohydrolase I (GTPCI), EC 3.5.4.16
   GTP + H2O -> 2-Amino-4-hydroxy-6-(erythro-1,2,3-trihydroxypropyl)dihydropteridine triphosphate + Formate + H+  (cytosol)
   Genes: SYNPCC7942_RS08155
   Rhea 17476, 17473; KEGG R00424; MetaNetX MNXR100453

39. Glucose-6-phosphate isomerase (PGI), EC 5.3.1.9
   D-Glucose 6-phosphate <-> D-Fructose 6-phosphate  (cytosol)
   Genes: pgi [SYNPCC7942_RS10295]
   MetaNetX MNXR102535

40. Sucrose phosphate synthase (SPS), EC 2.4.1.14
   D-Fructose 6-phosphate + UDPglucose -> H+ + Sucrose 6-phosphate + UDP  (cytosol)
   Genes: SYNPCC7942_RS04180
   Rhea 22174, 22172; MetaNetX MNXR143398

41. Phosphoketolase (fructose-6-phosphate utilizing) (PKETF)
   D-Fructose 6-phosphate + Phosphate -> Acetyl phosphate + D-Erythrose 4-phosphate + H2O  (cytosol)
   Genes: SYNPCC7942_RS10545

42. Phosphofructokinase (PFK), EC 2.7.1.11
   ATP + D-Fructose 6-phosphate -> ADP + D-Fructose 1,6-bisphosphate + H+  (cytosol)
   Genes: SYNPCC7942_RS03035
   Rhea 16111, 16109; MetaNetX MNXR102507

43. Fructose-bisphosphatase (FBP), EC 3.1.3.11
   D-Fructose 1,6-bisphosphate + H2O -> D-Fructose 6-phosphate + Phosphate  (cytosol)
   Genes: SYNPCC7942_RS02565 or SYNPCC7942_RS11870
   Rhea 11067, 11065; MetaNetX MNXR99465

44. Polyphosphate kinase (PPK)
   ATP + Phosphate <-> ADP + Diphosphate  (cytosol)
   Genes: SYNPCC7942_RS08000

45. Prephytoene diphosphate geranylgeranyl-diphosphategeranylgeranyltransferase (PHYTES2_1)
   Prephytoene diphosphate -> All-trans-Phytoene + Diphosphate  (cytosol)
   Genes: SYNPCC7942_RS10060

46. Phytoene dehydrogenase (PDS1_1)
   NADP+ + All-trans-Phytoene -> H+ + NADPH + All-trans-Phytofluene  (cytosol)
   Genes: SYNPCC7942_RS10055

47. Phytofluene dehydrogenase (PDS2_1)
   NADP+ + All-trans-Phytofluene -> H+ + NADPH + Zeta-Carotene  (cytosol)
   Genes: SYNPCC7942_RS10055

48. Zeta-carotene desaturase (ZCAROTDH1)
   H+ + NADPH + O2 + Zeta-Carotene -> 2 H2O + NADP+ + Neurosporene  (cytosol)
   Genes: SYNPCC7942_RS07730
   MetaNetX MNXR105274

49. Zeta-carotene desaturase(2) (ZCAROTDH2)
   H+ + NADPH + Neurosporene + O2 -> 2 H2O + Lycopene + NADP+  (cytosol)
   Genes: SYNPCC7942_RS07730 and SYNPCC7942_RS06385
   MetaNetX MNXR105275

50. Glutamate synthase (ferredoxin) (GLUSfx)
   2-Oxoglutarate + 2 Reduced ferredoxin + L-Glutamine + 2 H+ -> 2 Oxidized ferredoxin + 2 L-Glutamate  (cytosol)
   Genes: SYNPCC7942_RS04585

51. Mehler reaction (MEHLER_1)
   2 H+ + 2 NADPH + O2 -> 2 H2O + 2 NADP+  (cytosol)
   Genes: SYNPCC7942_RS09190 and SYNPCC7942_RS09195

52. Polyphosphate kinase (PPK2)
   ATP + Diphosphate <-> ADP + Inorganic triphosphate  (cytosol)
   Genes: SYNPCC7942_RS08000

53. Gylcine dehydrogenase (deamidating) (GLYDHDA)
   Glycine + H2O + NAD+ <-> Glyoxylate + H+ + NADH + Ammonium  (cytosol)
   Genes: SYNPCC7942_RS08945

54. 4-hydroxy-tetrahydrodipicolinate synthase (H4THDPS)
   L-Aspartate 4-semialdehyde + Pyruvate -> (2S,4S)-4-Hydroxy-2,3,4,5-tetrahydrodipicolinate + H2O + H+  (cytosol)
   Genes: SYNPCC7942_RS09370

55. 4-hydroxy-tetrahydrodipicolinate reductase (H4THDPR)
   (2S,4S)-4-Hydroxy-2,3,4,5-tetrahydrodipicolinate + H+ + NADPH -> H2O + NADP+ + 2,3,4,5-Tetrahydrodipicolinate  (cytosol)
   Genes: SYNPCC7942_RS10835

56. Enoyl-[acyl-carrier-protein] reductase (NADPH) (n-C6:0) (EAR60y), EC 2.3.1.86
   H+ + NADPH + Trans-Hex-2-enoyl-[acyl-carrier protein] -> Hexanoyl-ACP (n-C6:0ACP) + NADP+  (cytosol)
   Genes: SYNPCC7942_RS00640
   MetaNetX MNXR97866

57. 3-oxoacyl-[acyl-carrier-protein] synthase (n-C8:0) (3OAS80), EC 2.3.1.86
   H+ + Hexanoyl-ACP (n-C6:0ACP) + Malonyl-[acyl-carrier protein] -> 3-Oxooctanoyl-[acyl-carrier protein] + Acyl carrier protein + CO2  (cytosol)
   Genes: SYNPCC7942_RS02730
   MetaNetX MNXR94964

58. Acyl-[acyl-carrier-protein] synthetase  (n-C18:0) (AACPS6), EC 6.2.1.20
   Acyl carrier protein + ATP + Octadecanoate (n-C18:0) -> AMP + Octadecanoyl-ACP (n-C18:0ACP) + Diphosphate  (cytosol)
   Genes: SYNPCC7942_RS04725
   MetaNetX MNXR95145

59. Stearoyl ACP delta-9 desaturase (DESAT18a)
   H+ + NADPH + O2 + Octadecanoyl-ACP (n-C18:0ACP) <-> 2 H2O + NADP+ + Cis-octadec-9-enoyl-[acyl-carrier protein] ((9Z)-n-C18:1)  (cytosol)
   Genes: SYNPCC7942_RS13015

60. Glycerol-3-phosphate: acyl-ACP acyltransferase (18:1(9Z)) (G3PAT1819Z_1)
   Glycerol 3-phosphate + Cis-octadec-9-enoyl-[acyl-carrier protein] ((9Z)-n-C18:1) -> 1-octadec-9-enoyl-sn-glycerol 3-phosphate + Acyl carrier protein  (cytosol)
   Genes: SYNPCC7942_RS10435 and SYNPCC7942_RS07440

61. 1-9-Octadecenoyl-sn-glycerol-3-phosphate O-acyltransferase (16:1(9Z)) (ACP Substrate) (AGPATACP_OLE_HDE)
   1-octadec-9-enoyl-sn-glycerol 3-phosphate + Cis-hexadec-9-enoyl-[acyl-carrier protein] (n-C16:1) -> Acyl carrier protein + 1-(9Z)-octadecenoyl,2-(9Z)-hexadecenoyl-sn-glycerol 3-phosphate  (cytosol)
   Genes: SYNPCC7942_RS07455

62. Phosphatidate phosphatase(18:1(9Z)/16:1(9Z)) (PAPA_OLE_HDE)
   H2O + 1-(9Z)-octadecenoyl,2-(9Z)-hexadecenoyl-sn-glycerol 3-phosphate -> 1,2-Diacyl-sn-glycerol (1-(9Z)-octadecenoyl,2-(9Z)-hexadecenoyl, 18:1(9Z)/16:1(9Z)) + Phosphate  (cytosol)
   Genes: SYNPCC7942_RS04020

63. Monoglucosyldiacylglycerol synthase(18:1(9Z)/16:1(9Z)) (GLUDGS_OLE_HDE)
   1,2-Diacyl-sn-glycerol (1-(9Z)-octadecenoyl,2-(9Z)-hexadecenoyl, 18:1(9Z)/16:1(9Z)) + UDPglucose -> 1,2-Diacyl-3-O-(beta-D-glucopyranosyl)-sn-glycerol(18:1(9Z)/16:1(9Z)) + H+ + UDP  (cytosol)
   Genes: SYNPCC7942_RS05560

64. Monoglucosyldiacylglycerol epimerase(18:1(9Z)/16:1(9Z)) (GLUDGE_OLE_HDE)
   1,2-Diacyl-3-O-(beta-D-glucopyranosyl)-sn-glycerol(18:1(9Z)/16:1(9Z)) -> Monogalactosyldiacylglycerol (1-(9Z)-octadecenoyl,2-(9Z)-hexadecenoyl, 18:1(9Z)/16:1(9Z))  (cytosol)
   Genes: SYNPCC7942_RS04440

65. BioLip (BIOMASS_MEM_LIPIDS)
   0.0633255 Digalactosyl-diacylglycerol(16:1(9Z)/16:0) + 0.0403901 Digalactosyl-diacylglycerol(n-C16 1) + 0.0439608 Digalactosyl-diacylglycerol(18:1(9Z)/16:0) + 0.0210255 Digalactosyldiacylglycerol (1-(9Z)-octadecenoyl,2-(9Z)-hexadecenoyl, 18:1(9Z)/16:1(9Z)) + 0.267318 1,2-Diacyl-3-O-galactosyl-sn-glycerol(16:1(9Z)/16:0) + 0.199232 1,2-Diacyl-3-beta-D-galactosyl-sn-glycerol (n-C16 1) + 0.172071 Monogalactosyldiacylglycerol (1-(9Z)-octadecenoyl,2-hexadecanoyl, 18:1(9Z)/16:0) + 0.103985 Monogalactosyldiacylglycerol (1-(9Z)-octadecenoyl,2-(9Z)-hexadecenoyl, 18:1(9Z)/16:1(9Z)) + 0.272623 Phosphatidylglycerol (1-(9Z)-octadecenoyl,2-hexadecanoyl, 18:1(9Z)/16:0) + 0.0721136 Sulfoquinovosyldiacylglycerol (n-C16 0) + 0.0482903 Sulfoquinovosyl diacylglycerol(16:1(9Z)/16:0) -> Lipid component of biomass  (cytosol)

66. UDP-galactose-dependent DGDG synthase(18:1(9Z)/16:1(9Z)) (DGDGS_OLE_HDE)
   Monogalactosyldiacylglycerol (1-(9Z)-octadecenoyl,2-(9Z)-hexadecenoyl, 18:1(9Z)/16:1(9Z)) + UDPgalactose -> Digalactosyldiacylglycerol (1-(9Z)-octadecenoyl,2-(9Z)-hexadecenoyl, 18:1(9Z)/16:1(9Z)) + H+ + UDP  (cytosol)
   Genes: SYNPCC7942_RS05065

67. Diacylglycerol kinase(18:1(9Z)/16:1(9Z)) (DAGK_OLE_HDE)
   1,2-Diacyl-sn-glycerol (1-(9Z)-octadecenoyl,2-(9Z)-hexadecenoyl, 18:1(9Z)/16:1(9Z)) + ATP -> ADP + H+ + 1-(9Z)-octadecenoyl,2-(9Z)-hexadecenoyl-sn-glycerol 3-phosphate  (cytosol)
   Genes: SYNPCC7942_RS02045

68. 1-9-Octadecenoyl-sn-glycerol-3-phosphate O-acyltransferase (16:0) (ACP Substrate) (AGPATACP_OLE_PALM)
   1-octadec-9-enoyl-sn-glycerol 3-phosphate + Palmitoyl-ACP (n-C16:0ACP) -> Acyl carrier protein + 1-(9Z)-octadecenoyl,2-hexadecanoyl-sn-glycerol 3-phosphate  (cytosol)
   Genes: SYNPCC7942_RS07455

69. CDP-diacylglycerol synthase (18:1(9Z)/16:0) (CDPDAGS_OLE_PALM)
   CTP + H+ + 1-(9Z)-octadecenoyl,2-hexadecanoyl-sn-glycerol 3-phosphate -> CDP-1-(11Z)-octadecenoyl,2-hexadecanoyl-sn-glycerol + Diphosphate  (cytosol)
   Genes: SYNPCC7942_RS02010

70. Phosphatidylglycerol phosphate synthetase (18:1(9Z)/16:0) (PGPS_OLE_PALM)
   CDP-1-(11Z)-octadecenoyl,2-hexadecanoyl-sn-glycerol + Glycerol 3-phosphate -> CMP + H+ + Phosphatidylglycerophosphate (1-(9Z)-octadecenoyl,2-hexadecanoyl, 18:1(9Z)/16:0)  (cytosol)
   Genes: SYNPCC7942_RS09260

71. Phosphatidylglycerol phosphate phosphatase (18:1(9Z)/16:0) (PGPP_OLE_PALM)
   H2O + Phosphatidylglycerophosphate (1-(9Z)-octadecenoyl,2-hexadecanoyl, 18:1(9Z)/16:0) -> Phosphatidylglycerol (1-(9Z)-octadecenoyl,2-hexadecanoyl, 18:1(9Z)/16:0) + Phosphate  (cytosol)

72. Phosphatidate phosphatase(18:1(9Z)/16:0) (PAPA_OLE_PALM)
   H2O + 1-(9Z)-octadecenoyl,2-hexadecanoyl-sn-glycerol 3-phosphate -> 1,2-Diacyl-sn-glycerol (1-(9Z)-octadecenoyl,2-hexadecanoyl, 18:1(9Z)/16:0) + Phosphate  (cytosol)
   Genes: SYNPCC7942_RS04020

73. Monoglucosyldiacylglycerol synthase(18:1(9Z)/16:0) (GLUDGS_OLE_PALM)
   1,2-Diacyl-sn-glycerol (1-(9Z)-octadecenoyl,2-hexadecanoyl, 18:1(9Z)/16:0) + UDPglucose -> 1,2-Diacyl-3-O-(beta-D-glucopyranosyl)-sn-glycerol(18:1(9Z)/16:0) + H+ + UDP  (cytosol)
   Genes: SYNPCC7942_RS05560

74. Monoglucosyldiacylglycerol epimerase(18:1(9Z)/16:0) (GLUDGE_OLE_PALM)
   1,2-Diacyl-3-O-(beta-D-glucopyranosyl)-sn-glycerol(18:1(9Z)/16:0) -> Monogalactosyldiacylglycerol (1-(9Z)-octadecenoyl,2-hexadecanoyl, 18:1(9Z)/16:0)  (cytosol)
   Genes: SYNPCC7942_RS04440

75. UDP-galactose-dependent DGDG synthase(18:1(9Z)/16:0) (DGDGS_OLE_PALM)
   Monogalactosyldiacylglycerol (1-(9Z)-octadecenoyl,2-hexadecanoyl, 18:1(9Z)/16:0) + UDPgalactose -> Digalactosyl-diacylglycerol(18:1(9Z)/16:0) + H+ + UDP  (cytosol)
   Genes: SYNPCC7942_RS05065

76. Diacylglycerol kinase(18:1(9Z)/16:0) (DAGK_OLE_PALM)
   1,2-Diacyl-sn-glycerol (1-(9Z)-octadecenoyl,2-hexadecanoyl, 18:1(9Z)/16:0) + ATP -> ADP + H+ + 1-(9Z)-octadecenoyl,2-hexadecanoyl-sn-glycerol 3-phosphate  (cytosol)
   Genes: SYNPCC7942_RS02045

77. Enoyl-[acyl-carrier-protein] reductase (NADPH) (n-C18:0) (EAR180y), EC 1.3.1.10
   H+ + NADPH + Trans-octadec-2-enoyl-[acyl-carrier protein] <-> NADP+ + Octadecanoyl-ACP (n-C18:0ACP)  (cytosol)
   Genes: SYNPCC7942_RS00640
   MetaNetX MNXR97860

78. Aldehyde reductase octadecanal NADP (ALDR18)
   H+ + NADPH + Octadecanoyl-ACP (n-C18:0ACP) -> Acyl carrier protein + NADP+ + Octadecanal  (cytosol)
   Genes: SYNPCC7942_RS08140

79. Aldehyde decarbonylase- C17 forming (ALDDC17)
   H+ + 2 NADPH + O2 + Octadecanal -> Formate + H2O + Heptadecane + 2 NADP+  (cytosol)
   Genes: SYNPCC7942_RS08135

80. Agmatine deiminase (AGDI_1)
   Agmatine + H2O -> N-Carbamoylputrescine + Ammonium  (cytosol)
   Genes: SYNPCC7942_RS12205

81. N-carbamoylputrescine amidase (CMPA_1)
   N-Carbamoylputrescine + H2O + 2 H+ -> CO2 + Ammonium + Putrescine  (cytosol)
   Genes: SYNPCC7942_RS10895

82. Enoyl-[acyl-carrier-protein] reductase (NADPH) (n-C12:0) (EAR120y), EC 2.3.1.86
   H+ + NADPH + Trans-Dodec-2-enoyl-[acyl-carrier protein] -> Dodecanoyl-ACP (n-C12:0ACP) + NADP+  (cytosol)
   Genes: SYNPCC7942_RS00640
   MetaNetX MNXR97848

83. 3-oxoacyl-[acyl-carrier-protein] synthase (n-C14:0) (3OAS140), EC 2.3.1.86
   Dodecanoyl-ACP (n-C12:0ACP) + H+ + Malonyl-[acyl-carrier protein] -> 3-Oxotetradecanoyl-[acyl-carrier protein] + Acyl carrier protein + CO2  (cytosol)
   Genes: SYNPCC7942_RS02730
   MetaNetX MNXR94957

84. Precorrin-3B synthase (PRE3BS)
   H+ + NADH + O2 + Precorrin 3 A -> H2O + NAD+ + Precorrin 3B  (cytosol)
   Genes: SYNPCC7942_RS09390

85. Precorrin-3B  methyltransferase (PC17M_1)
   S-Adenosyl-L-methionine + Precorrin 3B -> S-Adenosyl-L-homocysteine + 2 H+ + Precorrin 4  (cytosol)
   Genes: SYNPCC7942_RS09405

86. Protoporphyrinogen oxidase (aerobic) (PPPGO2_1)
   3 O2 + Protoporphyrinogen IX -> 3 Hydrogen peroxide + Protoporphyrin  (cytosol)
   Genes: SYNPCC7942_RS04385

87. Biomass: DNA (BIOMASS_DNA)
   0.7237 DATP + 0.89986 DCTP + 0.89986 DGTP + 0.7237 DTTP -> DNA component of biomass + 3.24711 Diphosphate  (cytosol)
   Genes: SYNPCC7942_RS00985 and SYNPCC7942_RS02900 and SYNPCC7942_RS11170 and SYNPCC7942_RS00005 and SYNPCC7942_RS02065 and SYNPCC7942_RS00475 and SYNPCC7942_RS04690

88. DNA (cytosine-5-)-methyltransferase (DNAMTn2r), EC 2.1.1.37
   S-Adenosyl-L-methionine + DNA -> S-Adenosyl-L-homocysteine + DNA 5-methylcytosine + H+  (cytosol)
   Genes: SYNPCC7942_RS12505
   KEGG R00380; MetaNetX MNXR97627

89. Hydrogenobyrinic acid a,c-diamide synthase (HGYDAS)
   2 ATP + 2 L-Glutamine + 2 H2O + Hydrogenobyrinate -> 2 ADP + 2 L-Glutamate + 2 H+ + Hydrogenobyrinate a,c diamide + 2 Phosphate  (cytosol)
   Genes: SYNPCC7942_RS09410

90. Cobaltochelatase (COCHL_1)
   ATP + Co2+ + H2O + Hydrogenobyrinate a,c diamide -> ADP + Cob(II)yrinate a,c diamide + 3 H+ + Phosphate  (cytosol)
   Genes: SYNPCC7942_RS00495 and SYNPCC7942_RS04275

91. Cob(II)yrinic acid a,c-diamide reductase (CYRDAR)
   2 Cob(II)yrinate a,c diamide + NADH <-> 2 Cob(I)yrinate a,c diamide + H+ + NAD+  (cytosol)
   MetaNetX MNXR96983

92. Cob(I)yrinic acid a,c-diamide adenosyltransferase (CYRDAAT), EC 2.5.1.17
   ATP + Cob(I)yrinate a,c diamide + H+ -> Adenosyl cobyrinate diamide + Inorganic triphosphate  (cytosol)
   Genes: SYNPCC7942_RS04920 or SYNPCC7942_RS05500 or SYNPCC7942_RS07095
   MetaNetX MNXR96982

93. Adenosylcobyric acid synthase (glutamine-hydrolysing) (ADCYRS), EC 6.3.5.10
   Adenosyl cobyrinate diamide + 4 ATP + 4 L-Glutamine + 4 H2O -> Adenosyl-cobyric acid + 4 ADP + 4 L-Glutamate + 4 H+ + 4 Phosphate  (cytosol)
   Genes: SYNPCC7942_RS01070
   MetaNetX MNXR95441

94. Glucose 6-phosphate dehydrogenase (G6PDH2r), EC 1.1.1.363, 1.1.1.49
   D-Glucose 6-phosphate + NADP+ -> 6-phospho-D-glucono-1,5-lactone + H+ + NADPH  (cytosol)
   Genes: SYNPCC7942_RS11865
   Rhea 15842, 15843; KEGG R00835; MetaNetX MNXR99907

95. GTP cyclohydrolase II (GTPCII)
   GTP + 3 H2O -> 2 5 Diamino 6 hydroxy 4 5 phosphoribosylamino pyrimidine + Formate + 2 H+ + Diphosphate  (cytosol)
   Genes: SYNPCC7942_RS07325
   MetaNetX MNXR100454

96. Diaminohydroxyphosphoribosylaminopyrimidine deaminase (DHPPDA)
   2 5 Diamino 6 hydroxy 4 5 phosphoribosylamino pyrimidine + H2O + H+ -> 5-Amino-6-(5'-phosphoribosylamino)uracil + Ammonium  (cytosol)
   Genes: SYNPCC7942_RS01030
   MetaNetX MNXR97430

97. Enoyl-[acyl-carrier-protein] reductase (NADPH) (n-C16:0) (EAR160y), EC 1.3.1.10
   H+ + NADPH + Trans-Hexadec-2-enoyl-[acyl-carrier protein] -> NADP+ + Palmitoyl-ACP (n-C16:0ACP)  (cytosol)
   Genes: SYNPCC7942_RS00640
   MetaNetX MNXR97856

98. Palmitoyl ACP delta-9 desaturase (DESAT16a)
   H+ + NADPH + O2 + Palmitoyl-ACP (n-C16:0ACP) <-> 2 H2O + Cis-hexadec-9-enoyl-[acyl-carrier protein] (n-C16:1) + NADP+  (cytosol)
   Genes: SYNPCC7942_RS13015

99. Glycerol-3-phosphate acyltransferase (C16:1) (G3PAT161), EC 2.3.1.15
   Glycerol 3-phosphate + Cis-hexadec-9-enoyl-[acyl-carrier protein] (n-C16:1) -> 1-hexadec-9-enoyl-sn-glycerol 3-phosphate + Acyl carrier protein  (cytosol)
   Genes: SYNPCC7942_RS10435 and SYNPCC7942_RS07440
   MetaNetX MNXR99859

100. 1-9-Hexadecenoyl-sn-glycerol-3-phosphate O-acyltransferase (16:0) (ACP Substrate) (AGPATACP_HDE_PALM)
   1-hexadec-9-enoyl-sn-glycerol 3-phosphate + Palmitoyl-ACP (n-C16:0ACP) -> Acyl carrier protein + 1-9-Hexadecenoyl-2-Hexadecanoyl-sn-glycerol-3-phosphate  (cytosol)
   Genes: SYNPCC7942_RS07455

101. Phosphatidate phosphatase(16:1(9Z)/16:0) (PAPA_HDE_PALM)
   H2O + 1-9-Hexadecenoyl-2-Hexadecanoyl-sn-glycerol-3-phosphate -> 1,2-Diacyl-sn-glycerol(16:1(9Z)/16:0) + Phosphate  (cytosol)
   Genes: SYNPCC7942_RS04020

102. Monoglucosyldiacylglycerol synthase(16:1(9Z)/16:0) (GLUDGS_HDE_PALM)
   1,2-Diacyl-sn-glycerol(16:1(9Z)/16:0) + UDPglucose -> 1,2-Diacyl-3-O-(beta-D-glucopyranosyl)-sn-glycerol(16:1(9Z)/16:0) + H+ + UDP  (cytosol)
   Genes: SYNPCC7942_RS05560

103. Monoglucosyldiacylglycerol epimerase(16:1(9Z)/16:0) (GLUDGE_HDE_PALM)
   1,2-Diacyl-3-O-(beta-D-glucopyranosyl)-sn-glycerol(16:1(9Z)/16:0) -> 1,2-Diacyl-3-O-galactosyl-sn-glycerol(16:1(9Z)/16:0)  (cytosol)
   Genes: SYNPCC7942_RS04440